One subsystem of AGORA2 Streptococcus sp HPH0090, a genome-scale metabolic model of Streptococcus sp HPH0090, version 2.01: 3 reactions and 1 gene.

reaction | equation | compartment | EC | gene rule | PMID
Myo-Inositol 1-Phosphatase | H2O + 1D-myo-inositol 1-phosphate(2-) -> myo-inositol + phosphate | cytosol | 3.1.3.25 | HMPREF1481_RS05290 | -
Myo-Inositol 3-Phosphatase | H2O + 1D-myo-inositol 3-phosphate(2-) -> myo-inositol + phosphate | cytosol | 3.1.3.25 | HMPREF1481_RS05290 | -
Myo-Inositol 4-Phosphatase | H2O + 1D-myo-inositol 4-phosphate(2-) -> myo-inositol + phosphate | cytosol | 3.1.3.25 | HMPREF1481_RS05290 | -

Subsystem: Inositol phosphate metabolism